Nitrogen metabolism in Acinetobacter junii NIPH 182
Subsystem of AGORA2 Acinetobacter junii NIPH 182, a genome-scale metabolic model of Acinetobacter junii NIPH 182, version 2.01. It holds 7 reactions and 5 genes.

reaction | equation | compartment | EC | gene rule | PMID
N-(Carboxyaminomethyl)urea aminohydrolase | 2 H+ + N-(Carboxyaminomethyl)urea ⇌ CO2 + N-(Aminomethyl)urea | cytosol | - | WP_004953530.1 or F949_RS07565 | -
N-(Aminomethyl)urea aminohydrolase | H2O + N-(Aminomethyl)urea ⇌ N-(Hydroxymethyl)urea + Ammonium | cytosol | - | WP_004953530.1 or F949_RS07565 | -
nitric oxide dioxygenase | NADH + 2 Nitric oxide + 2 O2 → H+ + NAD+ + 2 Nitrate | cytosol | 1.14.12.17 | 1217665.3.771_87.peg | -
nitrate reductase NADH | H+ + NADH + Nitrate → H2O + NAD+ + Nitrite | cytosol | 1.7.1.1 | 1217665.3.1969_34.peg | -
nitrate reductase NADPH | H+ + NADPH + Nitrate → H2O + NADP+ + Nitrite | cytosol | 1.7.1.3 | 1217665.3.1969_34.peg | -
nitric oxide dioxygenase | NADPH + 2 Nitric oxide + 2 O2 → H+ + NADP+ + 2 Nitrate | cytosol | 1.14.12.17 | 1217665.3.771_87.peg | -
Ureidoglycolate hydrolase | H2O + 2 H+ + (-)-Ureidoglycolate → CO2 + glyoxylate + 2 Ammonium | cytosol | 3.5.3.19 | F949_RS07570 | -